Propanoate metabolism in Lactiplantibacillus plantarum
Subsystem of Lactobacillus plantarum strain A6 (Tjmoutinho/Lactobacillus), a genome-scale metabolic model of Lactiplantibacillus plantarum. It holds 8 reactions and 14 genes.
The model file names no subsystems; reactions are grouped by the subsystem or pathway that their identifiers have in BiGG, VMH, KEGG or MetaCyc, so a group may be only a fragment of its pathway.

- Pyruvate + D-methylmalonyl-CoA <-> Oxaloacetate + Propionyl-CoA in the cytosol. (S)-2-Methyl-3-oxopropanoyl-CoA:pyruvate carboxyltransferase (EC 2.1.3.1), encoded by 1590_._547_._peg_._2221.
- Pyruvate + Malonyl-CoA <-> Acetyl-CoA + Oxaloacetate in the cytosol. Malonyl-CoA:pyruvate carboxytransferase (EC 2.1.3.1), encoded by 1590_._547_._peg_._2221.
- CoA + 2-Oxobutyrate <-> Formate + Propionyl-CoA in the cytosol. propanoyl-CoA:formate C-propanoyltransferase (EC 2.3.1.-, 2.3.1.54), encoded by 1590_._547_._peg_._1603.
- Phosphate + Propionyl-CoA <-> CoA + Propionyl phosphate in the cytosol. propanoyl-CoA:phosphate propanoyltransferase (EC 2.3.1.-, 2.3.1.222, 2.3.1.8), encoded by 1590_._547_._peg_._754.
- ATP + Propionate <-> ADP + Propionyl phosphate in the cytosol. ATP:propanoate phosphotransferase (EC 2.7.2.1, 2.7.2.15), encoded by 1590_._547_._peg_._1927 or 1590_._547_._peg_._2529 or 1590_._547_._peg_._3099.
- NADP + CoA + 3-Oxopropanoate <-> NADPH + H+ + Malonyl-CoA in the cytosol. 3-oxopropanoate:NADP+ oxidoreductase (CoA-malonylating) (EC 1.2.1.-, 1.2.1.18, 1.2.1.75), encoded by 1590_._547_._peg_._2317.
- NADH + H+ + Propanal <-> NAD + Optal in the cytosol. Propane-1,3-diol:NAD+ 1-oxidoreductase (EC 1.1.1.1, 1.1.1.202), encoded by 1590_._547_._peg_._1132.
- NAD + 2-Hydroxybutyrate <-> NADH + H+ + 2-Oxobutyrate in the cytosol. 2-Hydroxybutyrate:NAD+ oxidoreductase (EC 1.1.1.27), encoded by 1590_._547_._peg_._1003 or 1590_._547_._peg_._1475 or 1590_._547_._peg_._2085 or 1590_._547_._peg_._2626 or 1590_._547_._peg_._2877 or 1590_._547_._peg_._3144.